One subsystem of SRR9275410.asm1 (Gibbons-Lab/2021_microbiome_course_data), a genome-scale metabolic model of an organism or community that the file does not name: 4 reactions and 5 genes.
The model file names no subsystems; reactions are grouped by the subsystem or pathway that their identifiers have in BiGG, VMH, KEGG or MetaCyc, so a group may be only a fragment of its pathway.

reaction | equation | compartment | EC | gene rule | PMID
Malic enzyme (NADP) | L-Malate + NADP+ → CO2 + NADPH + Pyruvate | cytosol | 1.1.1.40 | k141_88_13 | -
Inorganic diphosphatase | H2O + Diphosphate → H+ + 2 Phosphate | cytosol | 3.6.1.1 | k141_14_20 or k141_62_154 or k141_70_72 | -
Inorganic triphosphatase | H2O + Inorganic triphosphate → H+ + Phosphate + Diphosphate | cytosol | 3.6.1.25 | k141_14_20 or k141_62_154 | -
Phosphoenolpyruvate carboxylase | CO2 + H2O + Phosphoenolpyruvate → H+ + Oxaloacetate + Phosphate | cytosol | 4.1.1.31 | k141_46_54 | -

Subsystem: Anaplerotic Reactions